NT5001 (franciscozorrilla/melanie_screen_GEMs): Oxidative Phosphorylation
Organism: an organism or community that the file does not name
21 reactions and 31 genes.
The model file names no subsystems; reactions are grouped by the subsystem or pathway that their identifiers have in BiGG, VMH, KEGG or MetaCyc, so a group may be only a fragment of its pathway.

- ADP [cytosol] + Phosphate [cytosol] + 4 H+ [periplasm] -> ATP [cytosol] + 3 H+ [cytosol] + H2O [cytosol]. ATP synthase (four protons for one ATP) (periplasm) (EC 3.6.3.14), encoded by NZ_AP025240_1_3123 or (NZ_AP025240_1_3123 and NZ_AP025240_1_3130) or (NZ_AP025240_1_3123 and NZ_AP025240_1_3128 and NZ_AP025240_1_3130) or (NZ_AP025240_1_3124 and NZ_AP025240_1_3127 and NZ_AP025240_1_3130) or (NZ_AP025240_1_3123 and NZ_AP025240_1_3124 and NZ_AP025240_1_3130 and NZ_AP025240_1_3131).
- ATP [cytosol] + H2O [cytosol] + Calcium [extracellular space] -> ADP [cytosol] + Calcium [cytosol] + H+ [cytosol] + Phosphate [cytosol]. Calcium transport via ABC system (EC 3.6.3.8), encoded by NZ_AP025240_1_1408.
- 2 H+ [cytosol] + 0.5 O2 [cytosol] + Ubiquinol-8 [cytosol] -> H2O [cytosol] + Ubiquinone-8 [cytosol] + 2 H+ [extracellular space]. Cytochrome oxidase bd (ubiquinol-8: 2 protons), encoded by NZ_AP025240_1_2800 or (NZ_AP025240_1_2799 and NZ_AP025240_1_2800).
- 2 H+ [cytosol] + 0.5 O2 [cytosol] + Ubiquinol-8 [cytosol] -> H2O [cytosol] + Ubiquinone-8 [cytosol] + 2 H+ [periplasm]. Cytochrome oxidase bd (ubiquinol-8: 2 protons) (periplasm), encoded by NZ_AP025240_1_2799 or NZ_AP025240_1_2800 or (NZ_AP025240_1_2799 and NZ_AP025240_1_2800).
- L-Lactate + Ubiquinone-8 -> Pyruvate + Ubiquinol-8 in the cytosol. L-Lactate dehydrogenase (ubiquinone) (EC 1.1.2.3), encoded by NZ_AP025240_1_2811 and NZ_AP025240_1_2812.
- 4 H+ [cytosol] + NADH [cytosol] + Ubiquinone-8 [cytosol] -> NAD+ [cytosol] + Ubiquinol-8 [cytosol] + 3 H+ [extracellular space]. NADH dehydrogenase (ubiquinone-8 & 3 protons) (EC 1.6.5.3), encoded by NZ_AP025240_1_1738 and NZ_AP025240_1_1739 and NZ_AP025240_1_1741.
- 4 H+ [cytosol] + NADH [cytosol] + Ubiquinone-8 [cytosol] -> NAD+ [cytosol] + Ubiquinol-8 [cytosol] + 3 H+ [periplasm]. NADH dehydrogenase (ubiquinone-8 & 3 protons) (periplasm) (EC 1.6.5.3), encoded by (NZ_AP025240_1_1738 and NZ_AP025240_1_1741) or (NZ_AP025240_1_1738 and NZ_AP025240_1_1739 and NZ_AP025240_1_1741).
- 2-Demethylmenaquinone 8 [cytosol] + 4 H+ [cytosol] + NADH [cytosol] -> 2-Demethylmenaquinol 8 [cytosol] + NAD+ [cytosol] + 3 H+ [periplasm]. NADH dehydrogenase (demethylmenaquinone-8 & 3 protons) (periplasm) (EC 1.6.5.3), encoded by (NZ_AP025240_1_1738 and NZ_AP025240_1_1741) or (NZ_AP025240_1_1738 and NZ_AP025240_1_1739 and NZ_AP025240_1_1741).
- H+ + NADH + Ubiquinone -> NAD+ + Ubiquinol in the cytosol. NADH2r, encoded by NZ_AP025240_1_1741.
- H+ + NADH + Ubiquinone-8 -> NAD+ + Ubiquinol-8 in the cytosol. NADH dehydrogenase (ubiquinone-8 ), encoded by NZ_AP025240_1_1733 or NZ_AP025240_1_1741.
- 2-Demethylmenaquinone 8 [cytosol] + 3.8 H+ [cytosol] + NADH [cytosol] -> 2-Demethylmenaquinol 8 [cytosol] + NAD+ [cytosol] + 2.8 H+ [extracellular space]. NADH dehydrogenase (demethylmenaquinone-8 & 2.8 protons) (EC 1.6.5.3), encoded by NZ_AP025240_1_1738 and NZ_AP025240_1_1739 and NZ_AP025240_1_1741.
- 2-Demethylmenaquinone 8 + H+ + NADH -> 2-Demethylmenaquinol 8 + NAD+ in the cytosol. NADH dehydrogenase (demethylmenaquinone-8 & 0 protons), encoded by NZ_AP025240_1_1741.
- H+ + NADPH + Oxidized thioredoxin -> NADP+ + Reduced thioredoxin in the cytosol. Thioredoxin reductase (NADPH) (EC 1.8.1.9), encoded by NZ_AP025240_1_1435 or NZ_AP025240_1_2132 or NZ_AP025240_1_2361 or NZ_AP025240_1_2541 or NZ_AP025240_1_3610 or NZ_AP025240_1_953 or (NZ_AP025240_1_1435 and NZ_AP025240_1_3610) or (NZ_AP025240_1_1864 and NZ_AP025240_1_1998) or (NZ_AP025240_1_1864 and NZ_AP025240_1_3610) or (NZ_AP025240_1_2132 and NZ_AP025240_1_3610) or (NZ_AP025240_1_2360 and NZ_AP025240_1_3610).
- 2 H+ [cytosol] + Menaquinol 8 [cytosol] + 0.5 O2 [cytosol] -> H2O [cytosol] + Menaquinone 8 [cytosol] + 2 H+ [periplasm]. Cytochrome oxidase bd (menaquinol-8: 2 protons) (periplasm), encoded by NZ_AP025240_1_2800 or NZ_AP025240_1_4103.
- L-Lactate + Menaquinone 8 -> Menaquinol 8 + Pyruvate in the cytosol. L-Lactate dehydrogenase (menaquinone) (EC 1.1.2.3), encoded by NZ_AP025240_1_2811 and NZ_AP025240_1_2812.
- H+ + Menaquinone 8 + NADH -> Menaquinol 8 + NAD+ in the cytosol. NADH dehydrogenase (menaquinone-8 & 0 protons), encoded by NZ_AP025240_1_1741.
- 4 H+ [cytosol] + Menaquinone 8 [cytosol] + NADH [cytosol] -> Menaquinol 8 [cytosol] + NAD+ [cytosol] + 3 H+ [periplasm]. NADH dehydrogenase (menaquinone-8 & 3 protons) (periplasm) (EC 1.6.5.3), encoded by (NZ_AP025240_1_1738 and NZ_AP025240_1_1741) or (NZ_AP025240_1_1738 and NZ_AP025240_1_1739 and NZ_AP025240_1_1740) or (NZ_AP025240_1_1738 and NZ_AP025240_1_1739 and NZ_AP025240_1_1741) or (NZ_AP025240_1_1733 and NZ_AP025240_1_1734 and NZ_AP025240_1_1735 and NZ_AP025240_1_1737 and NZ_AP025240_1_1739 and NZ_AP025240_1_1741).
- 3 H+ [cytosol] + Menaquinone 8 [cytosol] + NADH [cytosol] -> Menaquinol 8 [cytosol] + NAD+ [cytosol] + 2 H+ [extracellular space]. NADH dehydrogenase (menaquinone-8 & 2 protons) (EC 1.6.5.3), encoded by NZ_AP025240_1_1738 and NZ_AP025240_1_1739 and NZ_AP025240_1_1741.
- 0.5 O2 + Plastoquinol -> H2O + Plastoquinone in the periplasm. Cytochrome oxidase bd (plastocianine-8  2 protons) (periplasm), no gene assigned.
- 4 H+ [cytosol] + NADPH [cytosol] + Plastoquinone [periplasm] -> NADP+ [cytosol] + 3 H+ [periplasm] + Plastoquinol [periplasm]. NAD(P)H dehydrogenase (plastoquinone-8 & 3 protons) (periplasm), encoded by (NZ_AP025240_1_1733 and NZ_AP025240_1_1736 and NZ_AP025240_1_1739 and NZ_AP025240_1_1741 and NZ_AP025240_1_1742) or (NZ_AP025240_1_1733 and NZ_AP025240_1_1734 and NZ_AP025240_1_1736 and NZ_AP025240_1_1739 and NZ_AP025240_1_1741 and NZ_AP025240_1_1742).
- 4 H+ [cytosol] + NADH [cytosol] + Plastoquinone [periplasm] -> NAD+ [cytosol] + 3 H+ [periplasm] + Plastoquinol [periplasm]. NAD(P)H dehydrogenase (plastoquinone-8 & 3 protons) (periplasm), encoded by (NZ_AP025240_1_1733 and NZ_AP025240_1_1736 and NZ_AP025240_1_1739 and NZ_AP025240_1_1741 and NZ_AP025240_1_1742) or (NZ_AP025240_1_1733 and NZ_AP025240_1_1734 and NZ_AP025240_1_1736 and NZ_AP025240_1_1739 and NZ_AP025240_1_1741 and NZ_AP025240_1_1742).

Genes: NZ_AP025240_1_3123, NZ_AP025240_1_3130, NZ_AP025240_1_3128, NZ_AP025240_1_3124, NZ_AP025240_1_3127, NZ_AP025240_1_3131, NZ_AP025240_1_1408, NZ_AP025240_1_2800, NZ_AP025240_1_2799, NZ_AP025240_1_4103, NZ_AP025240_1_2811, NZ_AP025240_1_2812, NZ_AP025240_1_1741, NZ_AP025240_1_1738, NZ_AP025240_1_1739, NZ_AP025240_1_1740, NZ_AP025240_1_1733, NZ_AP025240_1_1734, NZ_AP025240_1_1735, NZ_AP025240_1_1737, NZ_AP025240_1_1736, NZ_AP025240_1_1742, NZ_AP025240_1_1435, NZ_AP025240_1_2132, NZ_AP025240_1_2361, NZ_AP025240_1_2541, NZ_AP025240_1_3610, NZ_AP025240_1_953, NZ_AP025240_1_1864, NZ_AP025240_1_1998, NZ_AP025240_1_2360